adenosylcobalamin biosynthesis II (aerobic) in an organism or community that the file does not name
Subsystem of Pseudomonas_E_qingdaonensis_S5_bc5__testmultiplegenomes.RAST.fbamodel (TheMEMOLab/SalmonMicrobialGenomeAtlas_SMGA), a genome-scale metabolic model of an organism or community that the file does not name. It holds 3 reactions and 3 genes.
The model file names no subsystems; reactions are grouped by the subsystem or pathway that their identifiers have in BiGG, VMH, KEGG or MetaCyc, so a group may be only a fragment of its pathway.

- S-Adenosyl-L-methionine + UroporphyrinogenIII ⇌ S-Adenosyl-homocysteine + H+ + Precorrin 1 in the cytosol_0. S-adenosyl-L-methionine:uroporphyrinogen-III C-methyltransferase (EC 2.1.1.107), encoded by Pseudomonas_E_qingdaonensis_S5_bc5__testmultiplegenomes.RAST.CDS.2797 or Pseudomonas_E_qingdaonensis_S5_bc5__testmultiplegenomes.RAST.CDS.2798.
- S-Adenosyl-L-methionine + Precorrin 1 ⇌ S-Adenosyl-homocysteine + Precorrin 2 in the cytosol_0. S-adenosyl-L-methionine:precorrin-1 C-methyltransferase (EC 2.1.1.107), encoded by Pseudomonas_E_qingdaonensis_S5_bc5__testmultiplegenomes.RAST.CDS.2797 or Pseudomonas_E_qingdaonensis_S5_bc5__testmultiplegenomes.RAST.CDS.2798.
- O2 + FMNH2 ⇌ H+ + D-Erythrose4-phosphate + Dimethylbenzimidazole + dialurate in the cytosol_0. rxn41287_c0 (EC 1.13.11.79), encoded by Pseudomonas_E_qingdaonensis_S5_bc5__testmultiplegenomes.RAST.CDS.3590 or Pseudomonas_E_qingdaonensis_S5_bc5__testmultiplegenomes.RAST.CDS.3590.

Genes: Pseudomonas_E_qingdaonensis_S5_bc5__testmultiplegenomes.RAST.CDS.2797, Pseudomonas_E_qingdaonensis_S5_bc5__testmultiplegenomes.RAST.CDS.2798, Pseudomonas_E_qingdaonensis_S5_bc5__testmultiplegenomes.RAST.CDS.3590